terpenoid backbone biosynthesis in an organism or community that the file does not name
Subsystem of Model Exported from COBRA Toolbox (emilpaulitz/PCM), a genome-scale metabolic model of an organism or community that the file does not name. It holds 41 reactions and 16 genes.

- (2E,6E)-Farnesol + Nicotinamide adenine dinucleotide -> Nicotinamide adenine dinucleotide - reduced + H+, proton + 2-trans,6-trans-Farnesal in the chloroplast. (2E,6E)-farnesol:NAD+ 1-oxidoreductase, no gene assigned. Evidence and GPR from Uniprot or BRENDA
- Nicotinamide adenine dinucleotide phosphate - reduced + H+, proton + 1-Deoxy-D-xylulose_5-phosphate -> Nicotinamide adenine dinucleotide phosphate + 2-C-Methyl-D-erythritol_4-phosphate in the chloroplast. 1-deoxy-D-xylulose-5-phosphate_isomeroreductase (reversible) (EC 1.1.1.267), encoded by ATShahdara_5G61310. KEGG R05688.
- Nicotinamide adenine dinucleotide phosphate + 2-C-Methyl-D-erythritol_4-phosphate -> Nicotinamide adenine dinucleotide phosphate - reduced + H+, proton + 1-Deoxy-D-xylulose_5-phosphate in the chloroplast. 1-deoxy-D-xylulose-5-phosphate_isomeroreductase (EC 1.1.1.267), encoded by ATShahdara_5G61310. KEGG R05688.
- Pyruvate + H+, proton + Glyceraldehyde 3-phosphate -> 1-Deoxy-D-xylulose_5-phosphate + CO2, carbon dioxide in the chloroplast. 1-deoxy-D-xylulose-5-phosphate_synthase (EC 2.2.1.7), encoded by ATShahdara_4G22730. KEGG R05636.
- H+, proton + 2 Reduced ferredoxin + 2-C-Methyl-D-erythritol 2 4-cyclodiphosphate -> H2O, water + 2 Oxidized ferredoxin + [PR0101] 1-Hydroxy-2-methyl-2-butenyl_4-diphosphate in the chloroplast. (E)-4-hydroxy-3-methylbut-2-enyl-diphosphate synthase (EC 1.17.7.1), no gene assigned. KEGG R08689.
- H2O, water + [FA0705] CoA 2:0 [Acetyl coenzyme A] + Acetoacetyl-CoA -> (S)-3-Hydroxy-3-methylglutaryl-CoA + Coenzyme A in the chloroplast. acetyl-CoA:acetoacetyl-CoA C-acetyltransferase (thioester-hydrolysing, carboxymethyl-forming), no gene assigned. Evidence and GPR from Uniprot or BRENDA
- 2 H+, proton + 2 Reduced ferredoxin + [PR0101] 1-Hydroxy-2-methyl-2-butenyl_4-diphosphate -> H2O, water + [PR0101] Isopentenyl_diphosphate + 2 Oxidized ferredoxin in the chloroplast. isopentenyl-diphosphate:ferredoxin oxidoreductase (EC 1.17.7.4), encoded by ATShahdara_4G41400.
- [PR0101] Isopentenyl_diphosphate + Dimethylallyl_diphosphate -> Diphosphate, Pyrophosphate + Geranyl_diphosphate in the chloroplast. dimethylallyltranstransferase_d0 (EC 2.5.1.1), no gene assigned. KEGG R01658.
- Diphosphate, Pyrophosphate + Geranylgeranyl_diphosphate -> [PR0101] Isopentenyl_diphosphate + [PR010301] trans_trans-Farnesyl_diphosphate in the chloroplast. geranylgeranyl_pyrophosphate_synthetase_d0 (reversible) (EC 2.5.1.29), encoded by ATShahdara_3G18980. KEGG R02061.
- [PR0101] Isopentenyl_diphosphate + Geranyl_diphosphate -> Diphosphate, Pyrophosphate + [PR010301] trans_trans-Farnesyl_diphosphate in the chloroplast. (2E,6E)-farnesyl diphosphate synthase (EC 2.5.1.10), encoded by ATShahdara_3G18980. KEGG R02003.
- Diphosphate, Pyrophosphate + Geranylgeranyl_diphosphate -> [PR0101] Isopentenyl_diphosphate + [PR010301] trans_trans-Farnesyl_diphosphate in the chloroplast. geranylgeranyl_pyrophosphate_synthetase_d0 (reversible) (EC 2.5.1.29), encoded by ATShahdara_3G19000. KEGG R02061.
- [PR0101] Isopentenyl_diphosphate + Geranyl_diphosphate -> Diphosphate, Pyrophosphate + [PR010301] trans_trans-Farnesyl_diphosphate in the chloroplast. (2E,6E)-farnesyl diphosphate synthase (EC 2.5.1.10), encoded by ATShahdara_3G19000. KEGG R02003.
- Diphosphate, Pyrophosphate + Geranylgeranyl_diphosphate -> [PR0101] Isopentenyl_diphosphate + [PR010301] trans_trans-Farnesyl_diphosphate in the chloroplast. geranylgeranyl_pyrophosphate_synthetase_d0 (reversible) (EC 2.5.1.29), encoded by ATShahdara_3G19030. KEGG R02061.
- [PR0101] Isopentenyl_diphosphate + Geranyl_diphosphate -> Diphosphate, Pyrophosphate + [PR010301] trans_trans-Farnesyl_diphosphate in the chloroplast. (2E,6E)-farnesyl diphosphate synthase (EC 2.5.1.10), encoded by ATShahdara_3G19030. KEGG R02003.
- Diphosphate, Pyrophosphate + Geranylgeranyl_diphosphate -> [PR0101] Isopentenyl_diphosphate + [PR010301] trans_trans-Farnesyl_diphosphate in the chloroplast. geranylgeranyl_pyrophosphate_synthetase_d0 (reversible) (EC 2.5.1.29), encoded by ATShahdara_3G38440. KEGG R02061.
- [PR0101] Isopentenyl_diphosphate + Geranyl_diphosphate -> Diphosphate, Pyrophosphate + [PR010301] trans_trans-Farnesyl_diphosphate in the chloroplast. (2E,6E)-farnesyl diphosphate synthase (EC 2.5.1.10), encoded by ATShahdara_3G38440. KEGG R02003.
- Diphosphate, Pyrophosphate + Geranylgeranyl_diphosphate -> [PR0101] Isopentenyl_diphosphate + [PR010301] trans_trans-Farnesyl_diphosphate in the chloroplast. geranylgeranyl_pyrophosphate_synthetase_d0 (reversible) (EC 2.5.1.29), encoded by ATShahdara_3G39530. KEGG R02061.
- [PR0101] Isopentenyl_diphosphate + Geranyl_diphosphate -> Diphosphate, Pyrophosphate + [PR010301] trans_trans-Farnesyl_diphosphate in the chloroplast. (2E,6E)-farnesyl diphosphate synthase (EC 2.5.1.10), encoded by ATShahdara_3G39530. KEGG R02003.
- Diphosphate, Pyrophosphate + Geranylgeranyl_diphosphate -> [PR0101] Isopentenyl_diphosphate + [PR010301] trans_trans-Farnesyl_diphosphate in the chloroplast. geranylgeranyl_pyrophosphate_synthetase_d0 (reversible) (EC 2.5.1.29), encoded by ATShahdara_4G43760. KEGG R02061.
- [PR0101] Isopentenyl_diphosphate + Geranyl_diphosphate -> Diphosphate, Pyrophosphate + [PR010301] trans_trans-Farnesyl_diphosphate in the chloroplast. (2E,6E)-farnesyl diphosphate synthase (EC 2.5.1.10), encoded by ATShahdara_4G45400. KEGG R02003.
- Diphosphate, Pyrophosphate + Geranylgeranyl_diphosphate -> [PR0101] Isopentenyl_diphosphate + [PR010301] trans_trans-Farnesyl_diphosphate in the chloroplast. geranylgeranyl_pyrophosphate_synthetase_d0 (reversible) (EC 2.5.1.29), encoded by ATShahdara_4G45400. KEGG R02061.
- [PR0101] Isopentenyl_diphosphate + [PR010301] trans_trans-Farnesyl_diphosphate -> Diphosphate, Pyrophosphate + Geranylgeranyl_diphosphate in the chloroplast. geranylgeranyl pyrophosphate synthetase d0 (EC 2.5.1.29), encoded by ATShahdara_3G18980. KEGG R02061.
- Diphosphate, Pyrophosphate + 4-Cytidine_5-diphospho-2-C-methyl-D-erythritol -> H+, proton + 2-C-Methyl-D-erythritol_4-phosphate + Cytidine triphosphate in the chloroplast. 2-C-methyl-D-erythritol_4-phosphate_cytidylyltransferase (reversible) (EC 2.7.7.60), encoded by ATShahdara_2G11300. KEGG R05633.
- H+, proton + 2-C-Methyl-D-erythritol_4-phosphate + Cytidine triphosphate -> Diphosphate, Pyrophosphate + 4-Cytidine_5-diphospho-2-C-methyl-D-erythritol in the chloroplast. 2-C-methyl-D-erythritol 4-phosphate cytidylyltransferase (EC 2.7.7.60), encoded by ATShahdara_2G11300. KEGG R05633.
- Adenosine 5-triphosphate + 4-Cytidine_5-diphospho-2-C-methyl-D-erythritol -> Adenosine 5-diphosphate + H+, proton + 2-Phospho-4-cytidine_5-diphospho-2-C-methyl-D-erythritol in the chloroplast. CDP-ME_kinase (EC 2.7.1.148), encoded by ATShahdara_2G25590. KEGG R05634.
- 3 Nicotinamide adenine dinucleotide phosphate - reduced + 3 H+, proton + Geranylgeranyl_diphosphate -> 3 Nicotinamide adenine dinucleotide phosphate + [PR010401] Phytyl_diphosphate in the chloroplast. geranylgeranyl reductase (EC 1.3.1.83), encoded by ATShahdara_1G66730.
- 2 H+, proton + 2 Reduced ferredoxin + [PR0101] 1-Hydroxy-2-methyl-2-butenyl_4-diphosphate -> H2O, water + 2 Oxidized ferredoxin + Dimethylallyl_diphosphate in the chloroplast. dimethylallyl diphosphate:ferredoxin oxidoreductase (EC 1.17.7.4), encoded by ATShahdara_4G41400.
- Dimethylallyl_diphosphate -> [PR0101] Isopentenyl_diphosphate in the chloroplast. isopentenyl-diphosphate Delta3-Delta2-isomerase (reversible) (EC 5.3.3.2), encoded by ATShahdara_3G11870.
- [PR0101] Isopentenyl_diphosphate + [PR010301] trans_trans-Farnesyl_diphosphate -> Diphosphate, Pyrophosphate + Geranylgeranyl_diphosphate in the chloroplast. geranylgeranyl pyrophosphate synthetase d0 (EC 2.5.1.29), encoded by ATShahdara_3G19000. KEGG R02061.
- 3 H+, proton + 2 [PR0101] Isopentenyl_diphosphate + Geranylgeranyl_diphosphate -> 2 Diphosphate, Pyrophosphate + all-trans-Hexaprenyl diphosphate in the chloroplast. geranylgeranyl-diphosphate:isopentenyl-diphosphate transferase (adding 2 isopentenyl units), no gene assigned. Evidence and GPR from Uniprot or BRENDA
- [PR0101] Isopentenyl_diphosphate + [PR010301] trans_trans-Farnesyl_diphosphate -> Diphosphate, Pyrophosphate + Geranylgeranyl_diphosphate in the chloroplast. geranylgeranyl pyrophosphate synthetase d0 (EC 2.5.1.29), encoded by ATShahdara_3G19030. KEGG R02061.
- [PR0101] Isopentenyl_diphosphate + [PR010301] trans_trans-Farnesyl_diphosphate -> Diphosphate, Pyrophosphate + Geranylgeranyl_diphosphate in the chloroplast. geranylgeranyl pyrophosphate synthetase d0 (EC 2.5.1.29), encoded by ATShahdara_3G38440. KEGG R02061.
- [PR0101] Isopentenyl_diphosphate + [PR010301] trans_trans-Farnesyl_diphosphate -> Diphosphate, Pyrophosphate + Geranylgeranyl_diphosphate in the chloroplast. geranylgeranyl pyrophosphate synthetase d0 (EC 2.5.1.29), encoded by ATShahdara_3G39530. KEGG R02061.
- [PR0101] Isopentenyl_diphosphate + [PR010301] trans_trans-Farnesyl_diphosphate -> Diphosphate, Pyrophosphate + Geranylgeranyl_diphosphate in the chloroplast. geranylgeranyl pyrophosphate synthetase d0 (EC 2.5.1.29), encoded by ATShahdara_4G43760. KEGG R02061.
- [PR0101] Isopentenyl_diphosphate + [PR010301] trans_trans-Farnesyl_diphosphate -> Diphosphate, Pyrophosphate + Geranylgeranyl_diphosphate in the chloroplast. geranylgeranyl pyrophosphate synthetase d0 (EC 2.5.1.29), encoded by ATShahdara_4G45400. KEGG R02061.
- [PR0101] Isopentenyl_diphosphate -> Dimethylallyl_diphosphate in the chloroplast. isopentenyl-diphosphate Delta3-Delta2-isomerase (EC 5.3.3.2), encoded by ATShahdara_3G11870.
- Dimethylallyl_diphosphate -> [PR0101] Isopentenyl_diphosphate in the chloroplast. isopentenyl-diphosphate Delta3-Delta2-isomerase (reversible) (EC 5.3.3.2), encoded by ATShahdara_5G24140.
- [PR0101] Isopentenyl_diphosphate -> Dimethylallyl_diphosphate in the chloroplast. isopentenyl-diphosphate Delta3-Delta2-isomerase (EC 5.3.3.2), encoded by ATShahdara_5G24140.
- Dimethylallyl_diphosphate -> Diphosphate, Pyrophosphate + Isoprene in the chloroplast. dimethylallyl-diphosphate diphosphate-lyase (isoprene-forming), no gene assigned. Evidence and GPR from Uniprot or BRENDA
- 3 H+, proton + 5 [PR0101] Isopentenyl_diphosphate + [PR010301] trans_trans-Farnesyl_diphosphate -> 5 Diphosphate, Pyrophosphate + all-trans-Octaprenyl diphosphate in the chloroplast. (2E,6E)-farnesyl-diphosphate:isopentenyl-diphosphate farnesyltranstransferase (adding 5 isopentenyl units), no gene assigned. Evidence and GPR from Uniprot or BRENDA
- 2-Phospho-4-cytidine_5-diphospho-2-C-methyl-D-erythritol -> 2-C-Methyl-D-erythritol 2 4-cyclodiphosphate + Cytidine 5-monophosphate in the chloroplast. 2-Phospho-4-(cytidine 5'-diphospho)-2-C-methyl-D-erythritol CMP-lyase (cyclizing) (EC 4.6.1.12), encoded by ATShahdara_1G56810.

Genes: ATShahdara_2G25590, ATShahdara_5G61310, ATShahdara_4G22730, ATShahdara_3G18980, ATShahdara_3G19000, ATShahdara_3G19030, ATShahdara_3G38440, ATShahdara_3G39530, ATShahdara_4G45400, ATShahdara_4G43760, ATShahdara_2G11300, ATShahdara_3G11870, ATShahdara_5G24140, ATShahdara_1G66730, ATShahdara_1G56810, ATShahdara_4G41400